AGORA2 Edwardsiella tarda NBRC 105688, a genome-scale metabolic model of Edwardsiella tarda NBRC 105688: subsystems with one or two reactions

Carbon fixation pathways in prokaryotes
- 3-hydroxypropanoyl-CoA(4-) <-> H2O + acryloyl-CoA(4-) in the cytosol. 3-Hydroxypropionyl-CoA hydro-lyase, encoded by WP_005284933.1 or ET1_RS01300.

Phosphonate and phosphinate metabolism
- (2-Aminoethyl)phosphonate + Pyruvate -> L-alanine + Phosphonoacetaldehyde in the cytosol. 2 aminoethylphosphonate pyruvate transaminase (EC 2.6.1.37), encoded by ET1_RS03980.

Ether lipid metabolism
- Acyl coenzyme A + 1-Alkenylglycerophosphocholine <-> Choline plasmalogen + CoA + H+ in the cytosol. Acyl-CoA:1-O-alk-1-enyl-glycero-3-phosphocholine 2-O-acyltransferase, encoded by kbl.

Stilbene, coumarine and lignin synthesis
- cis-beta-D-Glucosyl-2-hydroxycinnamate + H2O -> cis-2-coumarate + D-glucose + H+ in the cytosol. Beta-D-Glucosyl-2-Coumarinate Glucohydrolase (EC 3.2.1.21), encoded by ET1_RS04035.

Atrazine degradation
- Biuret + H2O <-> Allophanate + Ammonium in the cytosol. biuret amidohydrolase, encoded by def or ET1_RS16065.
- Biuret + H2O + H+ <-> CO2 + Ammonium + Urea in the cytosol. Biuret amidohydrolase, encoded by def or ET1_RS16065.

C5-branched dibasic acid metabolism
- (3S)-Citryl-CoA <-> Acetyl-CoA + H+ + Oxaloacetate in the cytosol. (3S)-citryl-CoA oxaloacetate-lyase (acetyl-CoA-forming), encoded by ET1_RS03215.

Oxidative phosphorylation
- 2 Ferrocytochrome C + Hydrogen peroxide + 2 H+ -> 2 Ferricytochrome c + 2 H2O in the cytosol. Cytochrome c peroxidase (EC 1.11.1.5), encoded by WP_005286013.1.
- H2O + Diphosphate -> H+ + 2 phosphate in the cytosol. Inorganic Diphosphatase (EC 3.6.1.1), encoded by ET1_RS06095 or (K8O98_RS13105 or ppa or ET1_RS10740) or nudF.

Cyanoamino acid metabolism
- Cyanoglucoside + H2O <-> Cyanohydrin + D-glucose in the cytosol. Cyanoglycoside glucohydrolase, encoded by ET1_RS04035.
- (Z)-Phenylacetaldehyde oxime <-> Benzyl cyanide + H2O in the cytosol. (Z)-phenylacetaldehyde-oxime hydro-lyase, encoded by ET1_RS14915 or alr.

Diphthamide synthesis
- ATP + Ammonium + Peptide diphthine <-> ADP + H+ + Peptide diphthamide + phosphate in the cytosol. Diphthine:ammonia ligase (ADP-forming), encoded by WP_005283044.1.

Polyketide sugar unit biosynthesis
- CDP-4-dehydro-3-6-dideoxy-D-glucose + H2O + NAD+ <-> CDP-4-dehydro-6-deoxy-D-glucose + H+ + NADH in the cytosol. CDP-4-dehydro-3,6-dideoxy-D-glucose:NAD+ 3-oxydoreductase, encoded by WP_005282492.1.
- CDP-4-dehydro-3-6-dideoxy-D-glucose + H2O + NADP+ <-> CDP-4-dehydro-6-deoxy-D-glucose + H+ + NADPH in the cytosol. CDP-4-dehydro-3,6-dideoxy-D-glucose:NADP+ 3-oxydoreductase, encoded by WP_005282492.1.

Chondroitin sulfate degradation
- 4-Deoxy-beta-D-gluc-4-enuronosyl-(1,3)-N-acetyl-D-galactosamine 6-sulfate + H2O <-> 4-Deoxy-beta-D-gluc-4-enuronosyl-(1,3)-N-acetyl-D-galactosamine + H+ + sulfate in the cytosol. 4-Deoxy-beta-D-gluc-4-enuronosyl-(1,3)-N-acetyl-D-galactosamine-6-sulfate 6-sulfohydrolase, encoded by WP_005282046.1.

Methane metabolism
- alpha,beta-Dihydroxyethyl-ThDP + formaldehyde <-> glycerone + H+ + Thiamine diphosphate in the cytosol. alpha,beta-Dihydroxyethyl-TPP:formaldehyde glycolaldehydetransferase, encoded by WP_005283421.1.
- formaldehyde + D-xylulose 5-phosphate(2-) <-> glycerone + Glyceraldehyde 3-phosphate in the cytosol. D-Xylulose-5-phosphate:formaldehyde glycolaldehydetransferase, encoded by WP_005283421.1.

Primary amine metabolism
- FAD + H2O + trimethylamine -> FADH2 + H+ + Trimethylamine N-oxide in the cytosol. NADH:trimethylamine-N-oxide oxidoreductase, irreversible, encoded by ET1_RS11090 or ET1_RS06280.
- 2 H+ + NADH + Trimethylamine N-oxide -> H2O + NAD+ + trimethylamine in the cytosol. NADH:trimethylamine-N-oxide oxidorductase, irreversible, encoded by ET1_RS06280 or ET1_RS11090.

Ascorbate and aldarate metabolism
- D-Galactarate -> 5-Dehydro-4-deoxy-D-glucarate + H2O in the cytosol. galactarate dehydratase (EC 4.2.1.42), encoded by rffG or ET1_RS14545 or ET1_RS00190 or ET1_RS00275 or WP_005284119.1.
- L-gulono-1,4-lactone + H2O <-> L-gulonate + H+ in the cytosol. L-Gulono-1,4-lactone lactonohydrolase, encoded by arfB or WP_005284748.1.

tRNA Charging
- L-Glutamyl-tRNA(Glu) + H+ + NADPH -> L-Glutamate 1-semialdehyde + NADP+ + tRNA (Glu) in the cytosol. glutamyl-tRNA reductase (EC 1.2.1.70), encoded by hemA or ET1_RS01070.
- ATP + L-glutamate + tRNA (Glu) -> AMP + L-Glutamyl-tRNA(Glu) + Diphosphate in the cytosol. Glutamyl-tRNA synthetase (EC 6.1.1.17), encoded by ET1_RS12620.

Biosynthesis of siderophore group nonribosomal peptides
- H2O + Isochorismate -> 2,3-Dihydro-2,3-dihydroxybenzoate + Pyruvate in the cytosol. isochorismatase (EC 3.3.2.1), encoded by K8O98_RS07890 or ET1_RS00475.

Transport, extracellular
- H+ + Indolepyruvate <-> CO2 + indol-3-ylacetaldehyde in the cytosol. Indole-3-pyruvate decarboxylase (EC 4.1.1.43, 4.1.1.74), encoded by WP_005281070.1.

Histone phosphorylation
- Protein serine <-> [Protein]-D-serine in the cytosol. [Protein]-L-serine epimerase, encoded by ET1_RS15675 or WP_005297449.1.
- ATP + Protein histidine -> ADP + H+ + Protein N-pros-phosphohistidine in the cytosol. ATP:protein-L-histidine N(pi)-phosphotransferase, encoded by ET1_RS13315 or ackA or ET1_RS05750.

Limonene and pinene degradation
- cis-2-Methyl-5-isopropylhexa-2,5-dienal + H2O + NAD+ <-> cis-2-Methyl-5-isopropylhexa-2,5-dienoic acid + 2 H+ + NADH in the cytosol. cis-2-Methyl-5-isopropylhexa-2,5-dienal dehydrogenase, encoded by asd or K8O98_RS13550 or ET1_RS09145.
- H2O + NAD+ + trans-2-Methyl-5-isopropylhexa-2,5-dienal <-> 2 H+ + NADH + trans-2-Methyl-5-isopropylhexa-2,5-dienoic acid in the cytosol. trans-2-Methyl-5-isopropylhexa-2,5-dienal dehydrogenase, encoded by asd or K8O98_RS13550 or ET1_RS09145.

Naphthalene degradation
- 2-Methylnaphthalene + Fumarate -> Naphthyl-2-methyl-succinic acid in the cytosol. Spore photoproduct lyase (EC 4.1.99.-), encoded by ribB.
- Naphthyl-2-methyl-succinic acid + Succinyl-CoA <-> Naphthyl-2-methyl-succinyl-CoA + Succinate in the cytosol. Acetyl-CoA:acetoacetyl-CoA transferase, alpha subunit (EC 2.8.3.8) (EC 2.8.3.-), encoded by ET1_RS03525 and ET1_RS03530.

Oxalate metabolism
- ATP + CoA + H+ + oxalate(2-) <-> AMP + oxalyl-CoA + Diphosphate in the cytosol. Oxalate:CoA ligase (AMP-forming) (EC 6.2.1.8), encoded by WP_005293961.1 or ET1_RS03625.

Aminophosphonate metabolism
- H2O + Phosphonoacetaldehyde -> Acetaldehyde + phosphate in the cytosol. phosphonoacetaldehyde hydrolase (EC 3.11.1.1), encoded by ET1_RS03975 or WP_005286748.1.

Lipoate metabolism
- ATP + Lipoate <-> lipoyl-AMP(1-) + Diphosphate in the cytosol. RE1944 (EC 2.3.1.65), encoded by ET1_RS15380.

Phosphatidylinositol phosphate metabolism
- H2O + 1-phosphatidyl-1D-myo-inositol 3-phosphate(3-) <-> 1-phosphatidyl-1D-myo-inositol(1-) + phosphate in the cytosol. RE3270C, encoded by hxpB.

Isoquinoline alkaloid biosynthesis
- 1,2-Dehydroreticulinium + NADPH <-> NADP+ + (R)-Reticuline in the cytosol. (R)-reticuline:NADP+ oxidoreductase, encoded by ET1_RS02715.
- S-Adenosyl-L-methionine + Phospholipid olefinic fatty acid <-> S-Adenosyl-L-homocysteine + H+ + Phospholipid methylene fatty acid in the cytosol. S-Adenosyl-L-methionine:unsaturated-phospholipid methyltransferase, encoded by ET1_RS14760.

Carbon fixation in photosynthetic organisms
- H2O + Sedoheptulose 1,7-bisphosphate -> phosphate + Sedoheptulose 7-phosphate in the cytosol. Sedoheptulose 1,7-bisphosphate 1-phosphohydrolase, encoded by ET1_RS06310.

CoA catabolism
- N-[(R)-pantothenoyl]-L-cysteinate + ATP <-> N-((R)-4-Phosphopantothenoyl)-L-cysteine + ADP + H+ in the cytosol. ATP:Pantothenate 4-Phosphotransferase (EC 2.7.1.33), encoded by ET1_RS16355.

Bile acid synthesis
- NAD+ + 5beta-cholestane-3alpha,7alpha,26-triol <-> H+ + NADH + 3alpha,7alpha-dihydroxy-5beta-cholestan-26-al in the cytosol. Alcohol Dehydrogenase Bile Acid Biosynthesis, encoded by ET1_RS01610 or WP_005283010.1 or ET1_RS07450.